Metabolic pathways - Bufo bufo (common toad) (part 5 of 14)
KEGG pathway bbuf01100
Organism: Bufo bufo (common toad) (Eukaryotes > Animals > Amphibians > Anura)
Projected from a reference pathway through KEGG orthologs, so not all of it need apply to this organism.

[Inositol phosphate metabolism, Ins(1,3,4,5)P4 => Ins(1,3,4)P3 => myo-inositol (module M00131, complete in this genome)]
3) D-myo-Inositol 3,4-bisphosphate <=> 1D-myo-Inositol 3-phosphate. D-myo-Inositol 3,4-bisphosphate + H2O <=> 1D-myo-Inositol 3-phosphate + Orthophosphate (R04372, EC 3.1.3.66). Catalysed by inositol polyphosphate-4-phosphatase: INPP4B (120990000), INPP4A (120995729).
4) 1D-myo-Inositol 3-phosphate <=> myo-Inositol. 1D-myo-Inositol 3-phosphate + H2O <=> myo-Inositol + Orthophosphate (R01187, EC 3.1.3.25). Catalysed by myo-inositol-1(or 4)-monophosphatase: IMPA1 (121001128), IMPA2 (121001152).

[Glycosaminoglycan biosynthesis, linkage tetrasaccharide (module M00057, complete in this genome)]
1) [Protein]-L-serine <=> (Xyl)1 (Ser)1. UDP-D-xylose + [Protein]-L-serine <=> UDP + G00154 (R05925, EC 2.4.2.26). Catalysed by protein xylosyltransferase: XYLT2 (121003815), XYLT1 (121007499).
2) (Xyl)1 (Ser)1 <=> (Gal)1 (Xyl)1 (Ser)1. UDP-D-galactose + G00154 <=> UDP + G00155 (R05926, EC 2.4.1.133). Catalysed by xylosylprotein 4-beta-galactosyltransferase: B4GALT7 (120978603).
3) (Gal)1 (Xyl)1 (Ser)1 <=> (Gal)2 (Xyl)1 (Ser)1. UDP-D-galactose + G00155 <=> UDP + G00156 (R05927, EC 2.4.1.134). Catalysed by galactosylxylosylprotein 3-beta-galactosyltransferase: B3GALT6 (121004783).
4) (Gal)2 (Xyl)1 (Ser)1 <=> (Gal)2 (GlcA)1 (Xyl)1 (Ser)1. UDP-D-glucuronate + G00156 <=> UDP + G00157 (R05928, EC 2.4.1.135). Catalysed by galactosylgalactosylxylosylprotein 3-beta-glucuronosyltransferase 3: B3GAT3 (120980564).

[Melatonin biosynthesis, animals, tryptophan => serotonin => melatonin (module M00037, complete in this genome)]
1) L-Tryptophan <=> 5-Hydroxy-L-tryptophan. Tetrahydrobiopterin + L-Tryptophan + Oxygen <=> 5-Hydroxy-L-tryptophan + Dihydrobiopterin + H2O (R01814, EC 1.14.16.4). Catalysed by tryptophan 5-monooxygenase: TPH1 (120980604), TPH2 (120980734).
2) 5-Hydroxy-L-tryptophan <=> Serotonin. 5-Hydroxy-L-tryptophan <=> Serotonin + CO2 (R02701, EC 4.1.1.28). Catalysed by aromatic-L-amino-acid/L-tryptophan decarboxylase: 121001140, 121002046.
3) Serotonin <=> N-Acetylserotonin. Acetyl-CoA + Serotonin <=> CoA + N-Acetylserotonin (R02911, EC 2.3.1.87). Catalysed by arylalkylamine N-acetyltransferase: AANAT (121005313).
4) N-Acetylserotonin <=> Melatonin. S-Adenosyl-L-methionine + N-Acetylserotonin <=> S-Adenosyl-L-homocysteine + Melatonin (R03130, EC 2.1.1.4). Catalysed by acetylserotonin O-methyltransferase: 120993281, 120993678, 120994863, 120994864, 120994865, 120994867.

[Histidine degradation, histidine => N-formiminoglutamate => glutamate (module M00045, complete in this genome)]
1) L-Histidine <=> Urocanate. L-Histidine <=> Urocanate + Ammonia (R01168, EC 4.3.1.3). Catalysed by histidine ammonia-lyase: HAL (120980154).
2) Urocanate <=> 4-Imidazolone-5-propanoate. 4-Imidazolone-5-propanoate <=> Urocanate + H2O (R02914, EC 4.2.1.49). Catalysed by urocanate hydratase: UROC1 (120978806).
3) 4-Imidazolone-5-propanoate <=> N-Formimino-L-glutamate. 4-Imidazolone-5-propanoate + H2O <=> N-Formimino-L-glutamate (R02288, EC 3.5.2.7). Catalysed by imidazolonepropionase: AMDHD1 (120980145).
4) N-Formimino-L-glutamate <=> N-Formyl-L-glutamate. Reaction R02286. No gene is listed for this step.
5) N-Formyl-L-glutamate <=> L-Glutamate. Reaction R00525. No gene is listed for this step.
- Alternative to steps 4-5: N-Formimino-L-glutamate <=> L-Glutamate. 5-Formiminotetrahydrofolate + L-Glutamate <=> Tetrahydrofolate + N-Formimino-L-glutamate (R02287, EC 2.1.2.5). Catalysed by glutamate formiminotransferase / formiminotetrahydrofolate cyclodeaminase: FTCD (121009006).

[Glycine cleavage system (module M00621, complete in this genome)]
1) Glycine + Lipoylprotein <=> [Protein]-S8-aminomethyldihydrolipoyllysine + CO2 (R03425, EC 1.4.4.2). Catalysed by glycine cleavage system P protein (glycine dehydrogenase): GLDC (120989207).
2) [Protein]-S8-aminomethyldihydrolipoyllysine + Tetrahydrofolate <=> Dihydrolipoylprotein + 5,10-Methylenetetrahydrofolate + Ammonia (R04125, EC 2.1.2.10). Catalysed by glycine cleavage system T protein (aminomethyltransferase): AMT (120978992).
3) Dihydrolipoylprotein <=> Lipoylprotein. Dihydrolipoylprotein + NAD+ <=> Lipoylprotein + NADH + H+ (R03815, EC 1.8.1.4). Catalysed by dihydrolipoyl dehydrogenase: DLD.
4) From the substrate of step 2: Glycine + Tetrahydrofolate <=> Ammonia + 5,10-Methylenetetrahydrofolate. Glycine + Tetrahydrofolate + NAD+ <=> 5,10-Methylenetetrahydrofolate + Ammonia + CO2 + NADH + H+ (R01221, EC 1.4.1.27). Catalysed by glycine cleavage system P protein (glycine dehydrogenase): GLDC; dihydrolipoyl dehydrogenase: DLD; glycine cleavage system T protein (aminomethyltransferase): AMT; glycine cleavage system H protein: GCSH (120980853).

[Galactose degradation, Leloir pathway, galactose => alpha-D-glucose-1P (module M00632, complete in this genome)]
1) D-Galactose <=> alpha-D-Galactose (R10619, EC 5.1.3.3). Catalysed by aldose 1-epimerase: GALM (120998766).
2) alpha-D-Galactose <=> alpha-D-Galactose 1-phosphate. ATP + alpha-D-Galactose <=> ADP + alpha-D-Galactose 1-phosphate (R01092, EC 2.7.1.6). Catalysed by galactokinase: GALK1 (121005945).
3) alpha-D-Galactose 1-phosphate + UDP-glucose <=> UDP-alpha-D-galactose + D-Glucose 1-phosphate. UDP-glucose + alpha-D-Galactose 1-phosphate <=> D-Glucose 1-phosphate + UDP-alpha-D-galactose (R00955, EC 2.7.7.12). Catalysed by UDPglucose--hexose-1-phosphate uridylyltransferase: GALT (120992093).
4) UDP-alpha-D-galactose <=> UDP-glucose. UDP-glucose <=> UDP-alpha-D-galactose (R00291, EC 5.1.3.2). Catalysed by UDP-glucose 4-epimerase: GALE (120995424).

[Sulfoglycolipids biosynthesis, ceramide/1-alkyl-2-acylglycerol => sulfatide/seminolipid (module M00067, complete in this genome)]
1) N-Acylsphingosine <=> Galactosylceramide. UDP-alpha-D-galactose + N-Acylsphingosine <=> UDP + Galactosylceramide (R01500, EC 2.4.1.47). Catalysed by ceramide galactosyltransferase: UGT8 (120989896).
2) Galactosylceramide <=> Sulfatide. 3'-Phosphoadenylyl sulfate + Galactosylceramide <=> Adenosine 3',5'-bisphosphate + Sulfatide (R04017, EC 2.8.2.11). Catalysed by galactosylceramide sulfotransferase: GAL3ST1 (120988924).
3) New starting compound: 1-Alkyl-2-acylglycerol <=> Galactosyl-1-alkyl-2-acylglycerol. 1-Alkyl-2-acylglycerol + UDP-alpha-D-galactose <=> Galactosyl-1-alkyl-2-acylglycerol + UDP (R10804, EC 2.4.1.47). Catalysed by ceramide galactosyltransferase: UGT8.
4) Galactosyl-1-alkyl-2-acylglycerol <=> Seminolipid. 3'-Phosphoadenylyl sulfate + Galactosyl-1-alkyl-2-acylglycerol <=> Adenosine 3',5'-bisphosphate + Seminolipid (R10805, EC 2.8.2.11). Catalysed by galactosylceramide sulfotransferase: GAL3ST1.

[Dermatan sulfate degradation (module M00076, complete in this genome)]
1) Dermatan sulfate <=> (GalNAc)2 (GlcA)1 (LIdoA)1 (S)3. Reaction R07820. No gene is listed for this step.
2) (GalNAc)2 (GlcA)1 (LIdoA)1 (S)3 <=> (GalNAc)2 (GlcA)1 (LIdoA)1 (S)2. G13041 + H2O <=> G13042 + Sulfate (R07821, EC 3.1.6.13). Catalysed by iduronate 2-sulfatase: IDS.
3) (GalNAc)2 (GlcA)1 (LIdoA)1 (S)2 <=> (GalNAc)2 (GlcA)1 (S)2. G13042 + H2O <=> G12336 + L-Iduronic acid (R07822, EC 3.2.1.76). Catalysed by L-iduronidase: IDUA.
4) (GalNAc)2 (GlcA)1 (S)2 <=> (GalNAc)2 (GlcA)1 (S)1. G12336 + H2O <=> G13043 + Sulfate (R07823, EC 3.1.6.12). Catalysed by arylsulfatase B: ARSB (120992416).
5) (GalNAc)2 (GlcA)1 (S)1 <=> DWA-2. G13043 + H2O <=> DWA-2 + N-Acetylgalactosamine (R07824, EC 3.2.1.35). Catalysed by hyaluronoglucosaminidase: HYAL2 (120979665), 120979669, HYAL4 (120981997), 120985762.

[Fatty acid biosynthesis, initiation (module M00082, complete in this genome)]
1) Acetyl-CoA <=> Malonyl-CoA. ATP + Acetyl-CoA + HCO3- <=> ADP + Orthophosphate + Malonyl-CoA (R00742, EC 6.4.1.2). Catalysed by acetyl-CoA carboxylase / biotin carboxylase 2: ACACB (120988859); acetyl-CoA carboxylase / biotin carboxylase 1: ACACA (120995168).
2) Malonyl-CoA <=> Malonyl-[acyl-carrier protein]. Malonyl-CoA + Acyl-carrier protein <=> CoA + Malonyl-[acyl-carrier protein] (R01626, EC 2.3.1.39, 2.3.1.85). Catalysed by [acyl-carrier-protein] S-malonyltransferase: MCAT (120986956); fatty acid synthase, animal type: FASN.
3) From the substrate of step 1: Acetyl-CoA <=> Acetyl-[acyl-carrier protein]. Acetyl-CoA + Acyl-carrier protein <=> CoA + Acetyl-[acyl-carrier protein] (R01624, EC 2.3.1.85). Catalysed by fatty acid synthase, animal type: FASN.
4) Acetyl-[acyl-carrier protein] + Malonyl-[acyl-carrier protein] <=> Acetoacetyl-[acp]. Reaction R04355 (FASN, OXSM), as in step 1 of module M00083.

[Triacylglycerol biosynthesis (module M00089, complete in this genome)]
1) sn-Glycerol 3-phosphate <=> 1-Acyl-sn-glycerol 3-phosphate. sn-Glycerol 3-phosphate + Acyl-CoA <=> 1-Acyl-sn-glycerol 3-phosphate + CoA (R00851, EC 2.3.1.15). Catalysed by glycerol-3-phosphate O-acyltransferase 1/2: GPAT2 (120987184), GPAM (121003063); glycerol-3-phosphate O-acyltransferase 3/4: GPAT4 (120986306), GPAT3 (120989716).
2) 1-Acyl-sn-glycerol 3-phosphate <=> Phosphatidate. Phosphatidate + CoA <=> 1-Acyl-sn-glycerol 3-phosphate + Acyl-CoA (R02241, EC 2.3.1.51). Catalysed by lysophosphatidate acyltransferase: AGPAT2 (120977842), AGPAT1 (120977986); lysocardiolipin and lysophospholipid acyltransferase: LCLAT1 (120999636); lysophospholipid acyltransferase 1/2: 120995230, MBOAT2 (120997422), MBOAT1 (121001630); lysophosphatidic acid acyltransferase / lysophosphatidylinositol acyltransferase: AGPAT3 (120994294), AGPAT4 (120997168); lysophosphatidiate acyltransferase: AGPAT5 (120998074).
3) Phosphatidate <=> 1,2-Diacyl-sn-glycerol. Phosphatidate + H2O <=> 1,2-Diacyl-sn-glycerol + Orthophosphate (R02239, EC 3.1.3.4). Catalysed by phospholipid phosphatase: PLPP3 (120979481), 120986501, PLPP2 (120989419), PLPP1 (120992338); phosphatidate phosphatase LPIN: LPIN1 (120997291), LPIN2 (121002766), 121003249.
4) 1,2-Diacyl-sn-glycerol <=> Triacylglycerol. Triacylglycerol + CoA <=> 1,2-Diacyl-sn-glycerol + Acyl-CoA (R02251, EC 2.3.1.20). Catalysed by diacylglycerol O-acyltransferase 1: DGAT1 (121001595); diacylglycerol O-acyltransferase 2: 120977260, 120986523, 120993143, 120996506, 120996508, 120996509, 120996510, 120997731.

[UDP-GlcNAc biosynthesis, eukaryotes, Fru-6P => UDP-GlcNAc (module M00892, complete in this genome)]
1) D-Fructose 6-phosphate <=> D-Glucosamine 6-phosphate. L-Glutamine + D-Fructose 6-phosphate <=> L-Glutamate + D-Glucosamine 6-phosphate (R00768, EC 2.6.1.16). Catalysed by glutamine---fructose-6-phosphate transaminase (isomerizing): GFPT1 (120986101).
2) D-Glucosamine 6-phosphate <=> N-Acetyl-D-glucosamine 6-phosphate. Acetyl-CoA + D-Glucosamine 6-phosphate <=> CoA + N-Acetyl-D-glucosamine 6-phosphate (R02058, EC 2.3.1.4). Catalysed by glucosamine-phosphate N-acetyltransferase: GNPNAT1 (120982482).
3) N-Acetyl-D-glucosamine 6-phosphate <=> N-Acetyl-alpha-D-glucosamine 1-phosphate (R08193, EC 5.4.2.3). Catalysed by phosphoacetylglucosamine mutase: PGM3 (120998154).
4) N-Acetyl-alpha-D-glucosamine 1-phosphate <=> UDP-N-acetyl-alpha-D-glucosamine. UTP + N-Acetyl-alpha-D-glucosamine 1-phosphate <=> Diphosphate + UDP-N-acetyl-alpha-D-glucosamine (R00416, EC 2.7.7.23). Catalysed by UDP-N-acetylglucosamine/UDP-N-acetylgalactosamine diphosphorylase: UAP1L1 (120977845), UAP1 (120978920).

[Proline metabolism (module M00972, complete in this genome)]
1) L-Ornithine <=> L-Glutamate 5-semialdehyde. L-Ornithine + 2-Oxoglutarate <=> L-Glutamate 5-semialdehyde + L-Glutamate (R00667, EC 2.6.1.13). Catalysed by ornithine--oxo-acid transaminase: OAT (121006109).
2) L-Glutamate 5-semialdehyde <=> (S)-1-Pyrroline-5-carboxylate. L-Glutamate 5-semialdehyde <=> (S)-1-Pyrroline-5-carboxylate + H2O (R03314). Non-enzymatic.
3) (S)-1-Pyrroline-5-carboxylate <=> L-Proline. L-Proline + NAD+ <=> (S)-1-Pyrroline-5-carboxylate + NADH + H+ (R01248, EC 1.5.1.2). Catalysed by pyrroline-5-carboxylate reductase: PYCR3 (121001541), PYCR1 (121003233). Alternatively: L-Proline + NADP+ <=> (S)-1-Pyrroline-5-carboxylate + NADPH + H+ (R01251, EC 1.5.1.2). Catalysed by pyrroline-5-carboxylate reductase: PYCR3, PYCR1.
4) L-Proline <=> (S)-1-Pyrroline-5-carboxylate. L-Proline + Quinone <=> (S)-1-Pyrroline-5-carboxylate + Hydroquinone (R01253, EC 1.5.5.2). Catalysed by proline dehydrogenase: 120988810.

[GPI-anchor remodeling (module M00983, complete in this genome)]
1) C22970 <=> C22971. C22970 + H2O <=> C22971 + Hexadecanoic acid (R13398, EC 3.-.-.-). Catalysed by GPI inositol-deacylase: PGAP1 (121008905).
2) C22971 <=> C22963. C22971 + H2O <=> C22963 + Ethanolamine phosphate (R13399, EC 3.1.-.-). Catalysed by ethanolamine phosphate phosphodiesterase: MPPE1 (121002197).
3) C22963 <=> C22964. C22963 + H2O <=> C22964 + Unsaturated fatty acid (R13394, EC 3.1.1.-). Catalysed by post-GPI attachment to proteins factor 3: PGAP3 (121004374).
4) C22964 <=> C22965. C22964 + Stearoyl-CoA <=> C22965 + CoA (R13396, EC 2.3.1.-). Catalysed by post-GPI attachment to proteins factor 2: PGAP2 (120996615).

[GABA (gamma-Aminobutyrate) shunt (module M00027, complete in this genome)]
1) L-Glutamate <=> 4-Aminobutanoate. L-Glutamate <=> 4-Aminobutanoate + CO2 (R00261, EC 4.1.1.15). Catalysed by glutamate decarboxylase: 121001666, GAD2 (121001797), GAD1 (121008048).
2) 4-Aminobutanoate <=> Succinate semialdehyde. 4-Aminobutanoate + 2-Oxoglutarate <=> Succinate semialdehyde + L-Glutamate (R01648, EC 2.6.1.19). Catalysed by 4-aminobutyrate aminotransferase / (S)-3-amino-2-methylpropionate transaminase: ABAT (121007640).
3) Succinate semialdehyde <=> Succinate. Succinate semialdehyde + NAD+ + H2O <=> Succinate + NADH + H+ (R00713, EC 1.2.1.24). Catalysed by succinate-semialdehyde dehydrogenase: ALDH5A1 (121001704).

[Inositol phosphate metabolism, Ins(1,3,4)P3 => phytate (module M00132, complete in this genome)]
1) 1D-myo-Inositol 1,3,4-trisphosphate <=> 1D-myo-Inositol 1,3,4,6-tetrakisphosphate. ATP + 1D-myo-Inositol 1,3,4-trisphosphate <=> ADP + 1D-myo-Inositol 1,3,4,6-tetrakisphosphate (R03429, EC 2.7.1.159). Catalysed by inositol-1,3,4-trisphosphate 5/6-kinase / inositol-tetrakisphosphate 1-kinase: 120978272, ITPK1 (120982050).
2) 1D-myo-Inositol 1,3,4,6-tetrakisphosphate <=> 1D-myo-Inositol 1,3,4,5,6-pentakisphosphate. ATP + 1D-myo-Inositol 1,3,4,6-tetrakisphosphate <=> ADP + 1D-myo-Inositol 1,3,4,5,6-pentakisphosphate (R03478, EC 2.7.1.140). Catalysed by inositol-polyphosphate multikinase: IPMK (121003372).
3) 1D-myo-Inositol 1,3,4,5,6-pentakisphosphate <=> Phytic acid. Phytic acid + ADP <=> 1D-myo-Inositol 1,3,4,5,6-pentakisphosphate + ATP (R05202, EC 2.7.1.158). Catalysed by inositol-pentakisphosphate 2-kinase: IPPK (120978936).

[Glycosaminoglycan biosynthesis, chondroitin sulfate backbone (module M00058, complete in this genome)]
1) (Gal)2 (GlcA)1 (Xyl)1 (Ser)1 <=> (Gal)2 (GalNAc)1 (GlcA)1 (Xyl)1 (Ser)1. UDP-N-acetyl-D-galactosamine + G00157 <=> UDP + G00158 (R05929, EC 2.4.1.174). Catalysed by chondroitin sulfate N-acetylgalactosaminyltransferase 1/2: CSGALNACT1 (120989661), CSGALNACT2 (121004015).
2) (Gal)2 (GalNAc)1 (GlcA)1 (Xyl)1 (Ser)1 <=> (Gal)2 (GalNAc)1 (GlcA)2 (Xyl)1 (Ser)1. UDP-D-glucuronate + G00158 <=> UDP + G00159 (R05931, EC 2.4.1.226). Catalysed by chondroitin polymerizing factor: CHPF (121007381); chondroitin polymerizing factor 2: 121000967; chondroitin sulfate synthase: CHSY1 (120985992), CHSY3 (120988492).
3) (Gal)2 (GalNAc)1 (GlcA)2 (Xyl)1 (Ser)1 <=> (Gal)2 (GalNAc)2 (GlcA)2 (Xyl)1 (Ser)1. UDP-N-acetyl-D-galactosamine + G00159 <=> UDP + G00160 (R05932, EC 2.4.1.175). Catalysed by chondroitin polymerizing factor: CHPF; chondroitin sulfate synthase: CHSY1, CHSY3.

[Glycosaminoglycan biosynthesis, heparan sulfate backbone (module M00059, complete in this genome)]
1) (Gal)2 (GlcA)1 (Xyl)1 (Ser)1 <=> (Gal)2 (GlcA)1 (GlcNAc)1 (Xyl)1 (Ser)1. UDP-N-acetyl-D-glucosamine + G00157 <=> UDP + G00162 (R05930, EC 2.4.1.223). Catalysed by alpha-1,4-N-acetylglucosaminyltransferase EXTL2: EXTL2 (120979351); alpha-1,4-N-acetylglucosaminyltransferase EXTL3: EXTL3 (120997178).
2) (Gal)2 (GlcA)1 (GlcNAc)1 (Xyl)1 (Ser)1 <=> (Gal)2 (GlcA)2 (GlcNAc)1 (Xyl)1 (Ser)1. UDP-D-glucuronate + G00162 <=> UDP + G00163 (R05935, EC 2.4.1.225). Catalysed by glucuronyl/N-acetylglucosaminyl transferase EXT1: EXT1 (121001066); glucuronyl/N-acetylglucosaminyl transferase EXT2: EXT2 (120980295).
3) (Gal)2 (GlcA)2 (GlcNAc)1 (Xyl)1 (Ser)1 <=> (Gal)2 (GlcA)2 (GlcNAc)2 (Xyl)1 (Ser)1. UDP-N-acetyl-D-glucosamine + G00163 <=> UDP + G00164 (R05936, EC 2.4.1.224). Catalysed by alpha-1,4-N-acetylglucosaminyltransferase EXTL3: EXTL3.

[Creatine pathway (module M00047, complete in this genome)]
1) L-Arginine <=> Guanidinoacetate. L-Arginine + Glycine <=> L-Ornithine + Guanidinoacetate (R00565, EC 2.1.4.1). Catalysed by glycine amidinotransferase: 120985854, 120985861.
2) Guanidinoacetate <=> Creatine. S-Adenosyl-L-methionine + Guanidinoacetate <=> S-Adenosyl-L-homocysteine + Creatine (R01883, EC 2.1.1.2). Catalysed by guanidinoacetate N-methyltransferase: GAMT (120989441).
3) Creatine <=> Phosphocreatine. ATP + Creatine <=> ADP + Phosphocreatine (R01881, EC 2.7.3.2). Catalysed by creatine kinase: CKB (120981705), CKMT1A (120985889); creatine kinase M-type: CKM (120984654).
4) Phosphocreatine <=> Creatinine. Phosphocreatine <=> Creatinine + Orthophosphate (R07420). Non-enzymatic.

[Proline biosynthesis, glutamate => proline (module M00015, complete in this genome)]
1) L-Glutamate <=> L-Glutamyl 5-phosphate. ATP + L-Glutamate <=> ADP + L-Glutamyl 5-phosphate (R00239, EC 2.7.2.11). Catalysed by delta-1-pyrroline-5-carboxylate synthetase: ALDH18A1 (121003836).
2) L-Glutamyl 5-phosphate <=> L-Glutamate 5-semialdehyde. L-Glutamate 5-semialdehyde + Orthophosphate + NADP+ <=> L-Glutamyl 5-phosphate + NADPH + H+ (R03313, EC 1.2.1.41). Catalysed by delta-1-pyrroline-5-carboxylate synthetase: ALDH18A1.
3) L-Glutamate 5-semialdehyde <=> (S)-1-Pyrroline-5-carboxylate. L-Glutamate 5-semialdehyde <=> (S)-1-Pyrroline-5-carboxylate + H2O (R03314). Non-enzymatic.
4) (S)-1-Pyrroline-5-carboxylate <=> L-Proline. Reaction R01251 (PYCR3, PYCR1), as in step 3 of module M00972.

[Acylglycerol degradation (module M00098, complete in this genome)]
1) Triacylglycerol <=> 1,2-Diacyl-sn-glycerol. Triacylglycerol + H2O <=> 1,2-Diacyl-sn-glycerol + Fatty acid (R02250, EC 3.1.1.3). Catalysed by bile salt-stimulated lipase: 120977522, 121009290; patatin-like phospholipase domain-containing protein 3: 121006950; pancreatic triacylglycerol lipase: 121003119; pancreatic lipase-related protein 1: 121003118, 121004354; pancreatic lipase-related protein 2: 121004007, 121005220; patatin-like phospholipase domain-containing protein 2: PNPLA2 (120981001); hepatic triacylglycerol lipase: LIPC (120985759); endothelial lipase: LIPG (120992251).
2) 1,2-Diacyl-sn-glycerol <=> 1-Acylglycerol. 1,2-Diacyl-sn-glycerol + H2O <=> 1-Acylglycerol + Fatty acid (R02687, EC 3.1.1.3). Catalysed by bile salt-stimulated lipase: 120977522, 121009290; patatin-like phospholipase domain-containing protein 3: 121006950; pancreatic triacylglycerol lipase: 121003119; pancreatic lipase-related protein 1: 121003118, 121004354; pancreatic lipase-related protein 2: 121004007, 121005220; patatin-like phospholipase domain-containing protein 2: PNPLA2; hepatic triacylglycerol lipase: LIPC; endothelial lipase: LIPG.
3) 1-Acylglycerol <=> Glycerol. 1-Acylglycerol + H2O <=> Glycerol + Fatty acid (R01351, EC 3.1.1.23). Catalysed by acylglycerol lipase: MGLL (120979683); abhydrolase domain-containing protein 16A: ABHD16A (120977217).

[Propanoyl-CoA metabolism, propanoyl-CoA => succinyl-CoA (module M00741, complete in this genome)]
1) Propanoyl-CoA <=> (S)-Methylmalonyl-CoA. ATP + Propanoyl-CoA + HCO3- <=> ADP + Orthophosphate + (S)-Methylmalonyl-CoA (R01859, EC 6.4.1.3). Catalysed by propionyl-CoA carboxylase alpha subunit: PCCA (120995824); propionyl-CoA carboxylase beta subunit: PCCB (120997523).
2) (S)-Methylmalonyl-CoA <=> (R)-Methylmalonyl-CoA. (R)-Methylmalonyl-CoA <=> (S)-Methylmalonyl-CoA (R02765, EC 5.1.99.1). Catalysed by methylmalonyl-CoA/ethylmalonyl-CoA epimerase: MCEE (120985741).
3) (R)-Methylmalonyl-CoA <=> Succinyl-CoA (R00833, EC 5.4.99.2). Catalysed by methylmalonyl-CoA mutase: MMUT (120997264).

[Betaine biosynthesis, choline => betaine (module M00555, complete in this genome)]
1) Choline <=> Betaine aldehyde. Choline + Acceptor <=> Betaine aldehyde + Reduced acceptor (R01025, EC 1.1.99.1). Catalysed by choline dehydrogenase: CHDH (120979494).
2) Betaine aldehyde <=> Betaine. Betaine aldehyde + NAD+ + H2O <=> Betaine + NADH + 2 H+ (R02565, EC 1.2.1.8). Catalysed by aldehyde dehydrogenase family 7 member A1: ALDH7A1. Alternatively: Betaine aldehyde + NADP+ + H2O <=> Betaine + NADPH + 2 H+ (R02566, EC 1.2.1.8). Catalysed by aldehyde dehydrogenase family 7 member A1: ALDH7A1.

[Glycosphingolipid biosynthesis, ganglio series, LacCer => GT3 (module M00069, complete in this genome)]
1) Lactosylceramide <=> GM3. CMP-N-acetylneuraminate + Lactosylceramide <=> CMP + GM3 (R05937, EC 2.4.3.9). Catalysed by lactosylceramide alpha-2,3-sialyltransferase (sialyltransferase 9): ST3GAL5 (120990425).
2) GM3 <=> GD3. CMP-N-acetylneuraminate + GM3 <=> CMP + GD3 (R05940, EC 2.4.3.8). Catalysed by alpha-N-acetylneuraminate alpha-2,8-sialyltransferase (sialyltransferase 8A): ST8SIA1 (121005110).
3) GD3 <=> GT3. CMP-N-acetylneuraminate + GD3 <=> CMP + GT3 (R05947, EC 2.4.3.8). Catalysed by alpha-N-acetyl-neuraminate alpha-2,8-sialyltransferase (sialyltransferase 8E): ST8SIA5 (120991322); alpha-N-acetylneuraminate alpha-2,8-sialyltransferase (sialyltransferase 8A): ST8SIA1.

[Phosphatidylcholine (PC) biosynthesis, choline => PC (module M00090, complete in this genome)]
1) Choline <=> Choline phosphate. ATP + Choline <=> ADP + Choline phosphate (R01021, EC 2.7.1.32). Catalysed by choline/ethanolamine kinase: CHKA (120980885), CHKB (120985560).
2) Choline phosphate <=> CDP-choline. CTP + Choline phosphate <=> Diphosphate + CDP-choline (R01890, EC 2.7.7.15). Catalysed by choline-phosphate cytidylyltransferase: PCYT1B (120993276), PCYT1A (120997997).
3) CDP-choline <=> Phosphatidylcholine. CDP-choline + 1,2-Diacyl-sn-glycerol <=> CMP + Phosphatidylcholine (R01321, EC 2.7.8.2). Catalysed by diacylglycerol cholinephosphotransferase: CHPT1 (120979083); choline/ethanolamine phosphotransferase: CEPT1 (120995125).

[Phosphatidylcholine (PC) biosynthesis, PE => PC (module M00091, complete in this genome)]
1) Phosphatidylethanolamine <=> Phosphatidyl-N-methylethanolamine. S-Adenosyl-L-methionine + Phosphatidylethanolamine <=> S-Adenosyl-L-homocysteine + Phosphatidyl-N-methylethanolamine (R02056, EC 2.1.1.17). Catalysed by phosphatidylethanolamine/phosphatidyl-N-methylethanolamine N-methyltransferase: PEMT (121008381).
2) Phosphatidyl-N-methylethanolamine <=> Phosphatidyl-N-dimethylethanolamine. S-Adenosyl-L-methionine + Phosphatidyl-N-methylethanolamine <=> S-Adenosyl-L-homocysteine + Phosphatidyl-N-dimethylethanolamine (R03424, EC 2.1.1.71). Catalysed by phosphatidylethanolamine/phosphatidyl-N-methylethanolamine N-methyltransferase: PEMT.
3) Phosphatidyl-N-dimethylethanolamine <=> Phosphatidylcholine. S-Adenosyl-L-methionine + Phosphatidyl-N-dimethylethanolamine <=> S-Adenosyl-L-homocysteine + Phosphatidylcholine (R01320, EC 2.1.1.71). Catalysed by phosphatidylethanolamine/phosphatidyl-N-methylethanolamine N-methyltransferase: PEMT.

[Phosphatidylethanolamine (PE) biosynthesis, ethanolamine => PE (module M00092, complete in this genome)]
1) Ethanolamine <=> Ethanolamine phosphate. ATP + Ethanolamine <=> ADP + Ethanolamine phosphate (R01468, EC 2.7.1.82). Catalysed by ethanolamine kinase: ETNK2 (120995043), ETNK1 (121005065); choline/ethanolamine kinase: CHKA, CHKB.
2) Ethanolamine phosphate <=> CDP-ethanolamine. CTP + Ethanolamine phosphate <=> Diphosphate + CDP-ethanolamine (R02038, EC 2.7.7.14). Catalysed by ethanolamine-phosphate cytidylyltransferase: PCYT2 (121003236).
3) CDP-ethanolamine <=> Phosphatidylethanolamine. CDP-ethanolamine + 1,2-Diacyl-sn-glycerol <=> CMP + Phosphatidylethanolamine (R02057, EC 2.7.8.1). Catalysed by ethanolaminephosphotransferase: SELENOI (120997134), 121002432; choline/ethanolamine phosphotransferase: CEPT1.

[Glycogen biosynthesis, glucose-1P => glycogen/starch (module M00854, complete in this genome)]
1) D-Glucose 1-phosphate <=> UDP-glucose. Reaction R00289 (UGP2), as in step 1 of module M00129.
2) UDP-glucose <=> Amylose. UDP-glucose + Amylose <=> UDP + Amylose (R00292, EC 2.4.1.11). Catalysed by glycogen synthase: GYS1 (121002001), GYS2 (121005206); glycogenin: GYG1 (120997769), 121004716.
3) From the substrate of step 1: D-Glucose 1-phosphate <=> ADP-glucose. Reaction R00948. No gene is listed for this step.
4) ADP-glucose <=> Amylose. Reaction R02421. No gene is listed for this step.
5) Amylose <=> Starch (R02110, EC 2.4.1.18). Catalysed by 1,4-alpha-glucan branching enzyme: GBE1 (120994576).

[Lipoic acid biosynthesis, animals and bacteria, octanoyl-ACP => dihydrolipoyl-H => dihydrolipoyl-E2 (module M00883, complete in this genome)]
1) Octanoyl-[acp] <=> [Glycine cleavage system H]-N6-octanoyl-L-lysine. Octanoyl-[acp] + Glycine cleavage system H <=> [Glycine cleavage system H]-N6-octanoyl-L-lysine + Acyl-carrier protein (R12428, EC 2.3.1.181). Catalysed by lipoyl(octanoyl) transferase 2: LIPT2 (120996561).
2) [Glycine cleavage system H]-N6-octanoyl-L-lysine <=> Dihydrolipoylprotein. [Glycine cleavage system H]-N6-octanoyl-L-lysine + [Fe-S] cluster scaffold protein carrying a [4Fe-4S]2+ cluster + 2 S-Adenosyl-L-methionine + 2 Reduced [2Fe-2S] ferredoxin + 8 H+ <=> Dihydrolipoylprotein + [Fe-S] cluster scaffold protein + 2 Hydrogen sulfide + 4 Fe2+ + 2 L-Methionine + 2 5'-Deoxyadenosine + 2 Oxidized [2Fe-2S] ferredoxin (R12424, EC 2.8.1.8). Catalysed by lipoyl synthase: LIAS (120990264).
3) Dihydrolipoylprotein <=> Enzyme N6-(dihydrolipoyl)lysine. Dihydrolipoylprotein + Lipoyl-carrier protein E2 <=> Glycine cleavage system H + Enzyme N6-(dihydrolipoyl)lysine (R12432, EC 2.3.1.204). Catalysed by lipoyltransferase 1: LIPT1 (120993473).

[Betaine metabolism, animals, betaine => glycine (module M00974, complete in this genome)]
1) Betaine <=> N,N-Dimethylglycine. Betaine + L-Homocysteine <=> N,N-Dimethylglycine + L-Methionine (R02821, EC 2.1.1.5). Catalysed by betaine-homocysteine S-methyltransferase: 120992415.
2) N,N-Dimethylglycine <=> Sarcosine. N,N-Dimethylglycine + Tetrahydrofolate + Electron-transferring flavoprotein <=> Sarcosine + 5,10-Methylenetetrahydrofolate + Reduced electron-transferring flavoprotein (R01565, EC 1.5.8.4). Catalysed by dimethylglycine dehydrogenase: DMGDH (120992414).
3) Sarcosine <=> Glycine. Sarcosine + Tetrahydrofolate + Electron-transferring flavoprotein <=> Glycine + 5,10-Methylenetetrahydrofolate + Reduced electron-transferring flavoprotein (R00611, EC 1.5.8.3). Catalysed by sarcosine dehydrogenase: SARDH (120978222).

[GDP-Man biosynthesis, Man => GDP-Man (module M01015, complete in this genome)]
1) D-Mannose <=> D-Mannose 6-phosphate. ATP + D-Mannose <=> ADP + D-Mannose 6-phosphate (R01326, EC 2.7.1.1). Catalysed by hexokinase: HK3, 120986084, HK1, 121005356.
2) D-Mannose 6-phosphate <=> D-Mannose 1-phosphate (R01818, EC 5.4.2.8). Catalysed by phosphomannomutase: PMM1 (120979226), PMM2 (121007677).
3) D-Mannose 1-phosphate <=> GDP-mannose. GTP + D-Mannose 1-phosphate <=> Diphosphate + GDP-mannose (R00885, EC 2.7.7.13). Catalysed by mannose-1-phosphate guanylyltransferase: GMPPB (120978767), GMPPA (121008179).

[GABA biosynthesis, eukaryotes, putrescine => GABA (module M00135, complete in this genome)]
1) Putrescine <=> N-Acetylputrescine. Reaction R01156. No gene is listed for this step.
2) N-Acetylputrescine <=> N4-Acetylaminobutanal. N-Acetylputrescine + H2O + Oxygen <=> N4-Acetylaminobutanal + Ammonia + Hydrogen peroxide (R04025, EC 1.4.3.4). Catalysed by monoamine oxidase: 120993689, 120994921, 120994922.
3) N4-Acetylaminobutanal <=> 4-Acetamidobutanoate. N4-Acetylaminobutanal + NAD+ + H2O <=> 4-Acetamidobutanoate + NADH + H+ (R05050, EC 1.2.1.3). Catalysed by aldehyde dehydrogenase (NAD+): ALDH2 (120988567), ALDH1B1 (120991559), ALDH3A2 (120995465), ALDH16A1 (121001825); aldehyde dehydrogenase family 9 member A1: ALDH9A1 (120990494); aldehyde dehydrogenase family 7 member A1: ALDH7A1.
4) 4-Acetamidobutanoate <=> 4-Aminobutanoate. Reaction R01987. No gene is listed for this step.

[Lactosylceramide biosynthesis (module M00066, complete in this genome)]
1) N-Acylsphingosine <=> Glucosylceramide. UDP-glucose + N-Acylsphingosine <=> UDP + Glucosylceramide (R01497, EC 2.4.1.80). Catalysed by ceramide glucosyltransferase: UGCG (120989300).
2) Glucosylceramide <=> Lactosylceramide. Glucosylceramide + UDP-alpha-D-galactose <=> Lactosylceramide + UDP (R03354, EC 2.4.1.274). Catalysed by beta-1,4-galactosyltransferase 6: B4GALT6 (121001670); beta-1,4-galactosyltransferase 5: B4GALT5 (121005224).

[Glutathione biosynthesis, glutamate => glutathione (module M00118, complete in this genome)]
1) L-Glutamate <=> gamma-L-Glutamyl-L-cysteine. ATP + L-Glutamate + L-Cysteine <=> ADP + Orthophosphate + gamma-L-Glutamyl-L-cysteine (R00894, EC 6.3.2.2). Catalysed by glutamate---cysteine ligase catalytic subunit: GCLC (120998081); glutamate---cysteine ligase regulatory subunit: GCLM (120978503).
2) gamma-L-Glutamyl-L-cysteine <=> Glutathione. ATP + gamma-L-Glutamyl-L-cysteine + Glycine <=> ADP + Orthophosphate + Glutathione (R00497, EC 6.3.2.3). Catalysed by glutathione synthase: GSS (121003257).

[Cholecalciferol biosynthesis (module M00103, complete in this genome)]
1) 7-Dehydrocholesterol <=> Vitamin D3. 7-Dehydrocholesterol + hn <=> Vitamin D3 (R03311). Non-enzymatic.
2) Vitamin D3 <=> Calcidiol. Calcidiol + [Oxidized NADPH---hemoprotein reductase] + H2O <=> Vitamin D3 + [Reduced NADPH---hemoprotein reductase] + Oxygen (R03611, EC 1.14.14.24). Catalysed by vitamin D 25-hydroxylase: 120980988.
3) Calcidiol <=> Calcitriol. Calcidiol + 2 Reduced adrenal ferredoxin + 2 H+ + Oxygen <=> Calcitriol + Oxidized adrenal ferredoxin + H2O (R03610, EC 1.14.15.18). Catalysed by calcidiol 1-monooxygenase (25-hydroxyvitamin D3 1alpha-hydroxylase): 120996179.

[Sphingosine degradation (module M00100, complete in this genome)]
1) Sphingosine <=> Sphingosine 1-phosphate. Sphingosine + ATP <=> Sphingosine 1-phosphate + ADP (R01926, EC 2.7.1.91). Catalysed by sphingosine kinase: SPHK2 (121002845), SPHK1 (121004706).
2) Sphingosine 1-phosphate <=> Ethanolamine phosphate. Sphingosine 1-phosphate <=> Ethanolamine phosphate + Hexadecenal (R06516, EC 4.1.2.27). Catalysed by sphinganine-1-phosphate aldolase: 121004076, 121004077.

[Glycosphingolipid biosynthesis, lacto-series, LacCer => Lc4Cer (module M00070, complete in this genome)]
1) Lactosylceramide <=> Lc3Cer. UDP-N-acetyl-D-glucosamine + Lactosylceramide <=> UDP + Lc3Cer (R05971, EC 2.4.1.206). Catalysed by beta-1,3-N-acetylglucosaminyltransferase 5: B3GNT5 (120997929).
2) Lc3Cer <=> Lc4Cer. UDP-D-galactose + Lc3Cer <=> UDP + Lc4Cer (R06006, EC 2.4.1.86). Catalysed by beta-1,3-galactosyltransferase 5: B3GALT5 (120994473); beta-1,3-galactosyltransferase 1: B3GALT1 (121008658); beta-1,3-galactosyltransferase 2: 120978621, 120979502, 120979510, 120979804, 120986403, 120986404, 120987246, 120988487.

[Glycogen degradation, glycogen => glucose-6P (module M00855, complete in this genome)]
1) Starch <=> D-Glucose 1-phosphate. Starch + Orthophosphate <=> Amylose + D-Glucose 1-phosphate (R02111, EC 2.4.1.1). Catalysed by glycogen phosphorylase: PYGM (120980613), PYGL (120982206), PYGB (120998807); glycogen debranching enzyme: AGL (120978905).
2) D-Glucose 1-phosphate <=> D-Glucose 6-phosphate (R08639, EC 5.4.2.2). Catalysed by phosphoglucomutase: PGM1 (120978527).
